Valine, leucine and isoleucine degradation - Escherichia coli W
KEGG pathway ell00280
Organism: Escherichia coli W (Prokaryotes > Bacteria > Enterobacteria > Escherichia)
The steps and any description are KEGG's general ones. This genome's genes are matched to them by orthology.
Class: Metabolism > Amino acid metabolism

Reactions
- L-Leucine <=> 4-Methyl-2-oxopentanoate. L-Leucine + 2-Oxoglutarate <=> 4-Methyl-2-oxopentanoate + L-Glutamate (R01090, EC 2.6.1.42). Catalysed by branched-chain amino acid aminotransferase: ilvE (WFL_19860).
- Enzyme N6-(dihydrolipoyl)lysine => Enzyme N6-(lipoyl)lysine. Enzyme N6-(dihydrolipoyl)lysine + NAD+ <=> Enzyme N6-(lipoyl)lysine + NADH + H+ (R07618, EC 1.8.1.4). Catalysed by dihydrolipoyl dehydrogenase: lpd (WFL_00555).
- (R)-Methylmalonyl-CoA <=> Succinyl-CoA (R00833, EC 5.4.99.2). Catalysed by methylmalonyl-CoA mutase: scpA (WFL_15485).
- 2-Methylbut-2-enoyl-CoA => (2S,3S)-3-Hydroxy-2-methylbutanoyl-CoA. (2S,3S)-3-Hydroxy-2-methylbutanoyl-CoA <=> 2-Methylbut-2-enoyl-CoA + H2O (R04204, EC 4.2.1.17). Catalysed by enoyl-CoA hydratase: paaF (WFL_07460); 3-hydroxyacyl-CoA dehydrogenase / enoyl-CoA hydratase / 3-hydroxybutyryl-CoA epimerase: fadJ (WFL_12390); 3-hydroxyacyl-CoA dehydrogenase / enoyl-CoA hydratase / 3-hydroxybutyryl-CoA epimerase / enoyl-CoA isomerase: fadB (WFL_20230).
- (2S,3S)-3-Hydroxy-2-methylbutanoyl-CoA <=> 2-Methylacetoacetyl-CoA. (2S,3S)-3-Hydroxy-2-methylbutanoyl-CoA + NAD+ <=> 2-Methylacetoacetyl-CoA + NADH + H+ (R04203, EC 1.1.1.35). Catalysed by 3-hydroxyacyl-CoA dehydrogenase / enoyl-CoA hydratase / 3-hydroxybutyryl-CoA epimerase: fadJ; 3-hydroxyacyl-CoA dehydrogenase / enoyl-CoA hydratase / 3-hydroxybutyryl-CoA epimerase / enoyl-CoA isomerase: fadB.
- 2-Methylacetoacetyl-CoA => Propanoyl-CoA + Acetyl-CoA. Propanoyl-CoA + Acetyl-CoA <=> CoA + 2-Methylacetoacetyl-CoA (R00927, EC 2.3.1.16). Catalysed by acetyl-CoA acyltransferase: fadI (WFL_12395), fadA (WFL_20225).
- Acetyl-CoA <=> Acetoacetyl-CoA. 2 Acetyl-CoA <=> CoA + Acetoacetyl-CoA (R00238, EC 2.3.1.16, 2.3.1.9). Catalysed by acetyl-CoA C-acetyltransferase: yqeF (WFL_15075); acetyl-CoA acyltransferase: fadI, fadA.
- 2-Methylprop-2-enoyl-CoA => (S)-3-Hydroxyisobutyryl-CoA. 2-Methylprop-2-enoyl-CoA + H2O <=> (S)-3-Hydroxyisobutyryl-CoA (R04224, EC 4.2.1.17). Catalysed by enoyl-CoA hydratase: paaF; 3-hydroxyacyl-CoA dehydrogenase / enoyl-CoA hydratase / 3-hydroxybutyryl-CoA epimerase: fadJ; 3-hydroxyacyl-CoA dehydrogenase / enoyl-CoA hydratase / 3-hydroxybutyryl-CoA epimerase / enoyl-CoA isomerase: fadB.
- 3-Methylcrotonyl-CoA <=> 3-Hydroxyisovaleryl-CoA. 3-Hydroxyisovaleryl-CoA <=> 3-Methylcrotonyl-CoA + H2O (R04137, EC 4.2.1.17). Catalysed by enoyl-CoA hydratase: paaF; 3-hydroxyacyl-CoA dehydrogenase / enoyl-CoA hydratase / 3-hydroxybutyryl-CoA epimerase: fadJ; 3-hydroxyacyl-CoA dehydrogenase / enoyl-CoA hydratase / 3-hydroxybutyryl-CoA epimerase / enoyl-CoA isomerase: fadB.
- L-Valine <=> 3-Methyl-2-oxobutanoic acid. L-Valine + 2-Oxoglutarate <=> 3-Methyl-2-oxobutanoic acid + L-Glutamate (R01214, EC 2.6.1.42). Catalysed by branched-chain amino acid aminotransferase: ilvE.
- L-Isoleucine <=> (S)-3-Methyl-2-oxopentanoic acid. L-Isoleucine + 2-Oxoglutarate <=> (S)-3-Methyl-2-oxopentanoic acid + L-Glutamate (R02199, EC 2.6.1.42). Catalysed by branched-chain amino acid aminotransferase: ilvE.
- L-3-Aminoisobutanoate <=> (S)-Methylmalonate semialdehyde. L-3-Aminoisobutanoate + 2-Oxoglutarate <=> (S)-Methylmalonate semialdehyde + L-Glutamate (R04188, EC 2.6.1.22). Catalysed by 4-aminobutyrate aminotransferase / (S)-3-amino-2-methylpropionate transaminase / 5-aminovalerate transaminase: gabT (WFL_13970).
